A KEGG organism pathway
Organism: Leptothrix cholodnii (Prokaryotes > Bacteria > Betaproteobacteria > Leptothrix)
Projected from a reference pathway through KEGG orthologs, so not all of it need apply to this organism.

Reaction sequence 1:
Step 1: Nitrate => Nitrite. Nitrite + Acceptor + H2O <=> Nitrate + Reduced acceptor (R00798, EC 1.7.99.-). Catalysed by assimilatory nitrate reductase catalytic subunit: Lcho_2680; nitrate reductase (cytochrome): Lcho_1343; nitrate reductase (cytochrome), electron transfer subunit: Lcho_1340.
  Alternative to step 1: Nitrate => Nitrite. 2 Ferrocytochrome + Nitrate <=> 2 Ferricytochrome + Nitrite + H2O (R03071, EC 1.9.6.1). Catalysed by nitrate reductase (cytochrome): Lcho_1343.
Step 2: Nitrite => Nitric oxide. Nitric oxide + H2O + Ferricytochrome c <=> Nitrite + Ferrocytochrome c + H+ (R00783, EC 1.7.2.1). Catalysed by nitrite reductase (NO-forming) / hydroxylamine reductase: Lcho_1442. Alternatively: Nitric oxide + H2O + Oxidized azurin <=> Nitrite + Reduced azurin + H+ (R00785, EC 1.7.2.1). Catalysed by nitrite reductase (NO-forming) / hydroxylamine reductase: Lcho_1442.
Step 3: Nitric oxide => Nitrous oxide. 2 Nitric oxide + 2 Ferrocytochrome c + 2 H+ <=> Nitrous oxide + 2 Ferricytochrome c + H2O (R00294, EC 1.7.2.5). Catalysed by nitric oxide reductase subunit C: Lcho_1469; nitric oxide reductase subunit B: Lcho_1468.
Step 4: Nitrous oxide => Nitrogen. Nitrogen + 2 Ferricytochrome c + H2O <=> Nitrous oxide + 2 Ferrocytochrome c + 2 H+ (R02804, EC 1.7.2.4). Catalysed by nitrous-oxide reductase: Lcho_1483.

Further reactions:
  Nitrogen => Ammonia. 16 ATP + Nitrogen + 8 Reduced ferredoxin + 8 H+ + 16 H2O <=> 16 Orthophosphate + 16 ADP + 8 Oxidized ferredoxin + 2 Ammonia + Hydrogen (R05185, EC 1.18.6.1). Catalysed by nitrogenase molybdenum-iron protein alpha chain: Lcho_1431; nitrogenase iron protein NifH: Lcho_1430; nitrogenase molybdenum-iron protein beta chain: Lcho_1432.
  Nitrite => Ammonia. Ammonia + 3 NAD+ + 2 H2O <=> Nitrite + 3 NADH + 3 H+ (R00787, EC 1.7.1.15, 1.7.1.4). Catalysed by nitrite reductase (NADH) large subunit: Lcho_0178; nitrite reductase (NADH) small subunit: Lcho_0177; nitrite reductase [NAD(P)H] small subunit: Lcho_2679; nitrite reductase [NAD(P)H] large subunit: Lcho_2678.

This pathway is Nitrogen cycle - Leptothrix cholodnii.
KEGG pathway lch01310
Class: Pathway map

Modules complete in this genome:
  Denitrification, nitrate => nitrogen (M00529)
  Assimilatory nitrate reduction, nitrate => ammonia (M00531)
  Dissimilatory nitrate reduction, nitrate => ammonia (M00530)
  Nitrogen fixation, nitrogen => ammonia (M00175)
